AGORA2 Staphylococcus capitis CR0101: Lysine metabolism
Organism: Staphylococcus capitis CR0101
10 reactions and 10 genes.

1. Lysine biosynthesis AAA pathway 2/AcetylCoA to Lysine (ACCOALYS2)
   N2-Acetyl-L-aminoadipyl-delta-phosphate + NADPH -> N2-Acetyl-L-aminoadipate semialdehyde + NADP+ + phosphate  (cytosol)
   Genes: g.209242.CDS.756

2. Acetyl-L,L-diaminopimelate aminotransferase (ACEDIPIT), EC 2.6.1.-
   2-Oxoglutarate + N6-Acetyl-LL-2,6-diaminoheptanedioate <-> N Acetyl L 2 amino 6 oxopimelate + L-glutamate  (cytosol)
   Genes: g.209242.CDS.73

3. succinyldiaminopimelate transaminase (SDPTA), EC 2.6.1.17
   2-Oxoglutarate + N-Succinyl-LL-2,6-diaminoheptanedioate <-> L-glutamate + N-Succinyl-2-L-amino-6-oxoheptanedioate  (cytosol)
   Genes: g.209242.CDS.1149

4. N-acetyl-L,L-diaminopimelate deacetylase irreversible (DAPDAi)
   H2O + N6-Acetyl-LL-2,6-diaminoheptanedioate -> LL-2,6-Diaminoheptanedioate + Acetate  (cytosol)
   Genes: g.209242.CDS.233 or g.209242.CDS.1850

5. diaminopimelate epimerase (DAPE), EC 5.1.1.7
   LL-2,6-Diaminoheptanedioate <-> meso-2,6-Diaminoheptanedioate  (cytosol)
   Genes: g.209242.CDS.416

6. diaminopimelate decarboxylase (DAPDC), EC 4.1.1.20
   meso-2,6-Diaminoheptanedioate + H+ -> CO2 + L-lysine  (cytosol)
   Genes: g.209242.CDS.282

7. lysine decarboxylase (LYSDC), EC 4.1.1.18
   H+ + L-lysine -> 1,5-Diaminopentane + CO2  (cytosol)
   Genes: g.209242.CDS.1657

8. dihydrodipicolinate synthase (DHDPS), EC 4.3.3.7
   L-Aspartate 4-semialdehyde + Pyruvate -> 2,3-Dihydrodipicolinate + 2 H2O + H+  (cytosol)
   Genes: g.209242.CDS.92

9. dihydrodipicolinate reductase (NADPH) (DHDPRy), EC 1.3.1.26
   2,3-Dihydrodipicolinate + H+ + NADPH -> NADP+ + 2,3,4,5-Tetrahydrodipicolinate  (cytosol)
   Genes: g.209242.CDS.906

10. L-2-Amino-6-oxopimelate conversion to 2,3,4,5-Tetrahydrodipicolinate (spontaneous) (L2A6ODs)
   L-2-Amino-6-oxopimelate -> H2O + H+ + 2,3,4,5-Tetrahydrodipicolinate  (cytosol)

Genes: g.209242.CDS.756, g.209242.CDS.73, g.209242.CDS.233, g.209242.CDS.1850, g.209242.CDS.282, g.209242.CDS.416, g.209242.CDS.906, g.209242.CDS.92, g.209242.CDS.1657, g.209242.CDS.1149